Glycerophospholipid metabolism - Francisella hispaniensis FSC454
KEGG pathway fhi00564
Organism: Francisella hispaniensis FSC454 (Prokaryotes > Bacteria > other Gammaproteobacteria > Francisella)
Derived from the reference map by orthology, which does not show that the pathway is active here.
Class: Metabolism > Lipid metabolism

Phosphatidylethanolamine (PE) biosynthesis, PA => PS => PE (module M00093, complete in this genome):
1) Phosphatidate => CDP-diacylglycerol. CTP + Phosphatidate <=> Diphosphate + CDP-diacylglycerol (R01799, EC 2.7.7.41). Catalysed by phosphatidate cytidylyltransferase: FSC454_01085.
2) CDP-diacylglycerol => Phosphatidylserine. CDP-diacylglycerol + L-Serine <=> CMP + Phosphatidylserine (R01800, EC 2.7.8.8). Catalysed by CDP-diacylglycerol---serine O-phosphatidyltransferase: FSC454_01625.
3) Phosphatidylserine => Phosphatidylethanolamine. Phosphatidylserine <=> Phosphatidylethanolamine + CO2 (R02055, EC 4.1.1.65). Catalysed by phosphatidylserine decarboxylase: FSC454_02215.

Further reactions:
  Phosphatidylcholine => Choline phosphate + 1,2-Diacyl-sn-glycerol. Phosphatidylcholine + H2O <=> 1,2-Diacyl-sn-glycerol + Choline phosphate (R01312, EC 3.1.4.3). Catalysed by phospholipase C: FSC454_00325.
  sn-Glycero-3-phosphocholine => sn-Glycerol 3-phosphate + Choline. sn-Glycero-3-phosphocholine + H2O <=> Choline + sn-Glycerol 3-phosphate (R01030, EC 3.1.4.46). Catalysed by glycerophosphoryl diester phosphodiesterase: FSC454_06345, FSC454_02865.
  sn-Glycerol 3-phosphate <=> Glycerone phosphate. sn-Glycerol 3-phosphate + NAD+ <=> Glycerone phosphate + NADH + H+ (R00842, EC 1.1.1.94). Catalysed by glycerol-3-phosphate dehydrogenase (NAD(P)+): FSC454_01830.
  1-Acyl-sn-glycerol 3-phosphate => Phosphatidate. Phosphatidate + CoA <=> 1-Acyl-sn-glycerol 3-phosphate + Acyl-CoA (R02241, EC 2.3.1.51). Catalysed by 1-acyl-sn-glycerol-3-phosphate acyltransferase: FSC454_09090, FSC454_09095.
  sn-Glycerol 3-phosphate <=> Glycerone phosphate. sn-Glycerol 3-phosphate + NADP+ <=> Glycerone phosphate + NADPH + H+ (R00844, EC 1.1.1.94). Catalysed by glycerol-3-phosphate dehydrogenase (NAD(P)+): FSC454_01830.
  sn-Glycerol 3-phosphate <=> Glycerone phosphate. sn-Glycerol 3-phosphate + FAD <=> Glycerone phosphate + FADH2 (R00848, EC 1.1.5.3). Catalysed by glycerol-3-phosphate dehydrogenase: FSC454_08180.
  sn-Glycerol 3-phosphate => 1-Acyl-sn-glycerol 3-phosphate. Acyl phosphate + sn-Glycerol 3-phosphate <=> 1-Acyl-sn-glycerol 3-phosphate + Orthophosphate (R12241, EC 2.3.1.275). Catalysed by acyl phosphate:glycerol-3-phosphate acyltransferase: FSC454_06300.
  Phosphatidylethanolamine => Ethanolamine phosphate + 1,2-Diacyl-sn-glycerol. Phosphatidylethanolamine + H2O <=> 1,2-Diacyl-sn-glycerol + Ethanolamine phosphate (R02052, EC 3.1.4.3). Catalysed by phospholipase C: FSC454_00325.
  sn-Glycero-3-phosphoethanolamine => Ethanolamine + sn-Glycerol 3-phosphate. sn-Glycero-3-phosphoethanolamine + H2O <=> Ethanolamine + sn-Glycerol 3-phosphate (R01470, EC 3.1.4.46). Catalysed by glycerophosphoryl diester phosphodiesterase: FSC454_06345, FSC454_02865.
  CDP-diacylglycerol => Phosphatidylglycerophosphate. CDP-diacylglycerol + sn-Glycerol 3-phosphate <=> CMP + Phosphatidylglycerophosphate (R01801, EC 2.7.8.5). Catalysed by CDP-diacylglycerol---glycerol-3-phosphate 3-phosphatidyltransferase: FSC454_01095.
  Phosphatidylglycerol => 1,2-Diacyl-sn-glycerol + 1,2-Diacyl-sn-glycerol. Phosphatidylglycerol + H2O <=> 1,2-Diacyl-sn-glycerol + sn-Glycerol 3-phosphate (R02027, EC 3.1.4.3). Catalysed by phospholipase C: FSC454_00325.
  Phosphatidylglycerol => Cardiolipin. 2 Phosphatidylglycerol <=> Cardiolipin + Glycerol (R07390, EC 2.7.8.-). Catalysed by cardiolipin synthase A/B: FSC454_05510, FSC454_05515.
  CDP-diacylglycerol => Phosphatidylcholine. CDP-diacylglycerol + Choline <=> CMP + Phosphatidylcholine (R05794, EC 2.7.8.24). Catalysed by phosphatidylcholine synthase: FSC454_07595.

Modules complete in this genome:
  Phosphatidylethanolamine (PE) biosynthesis, PA => PS => PE (M00093)
